One subsystem of iMM904 (cselig/COBRApy_tools), a genome-scale metabolic model of Saccharomyces cerevisiae S288C: 14 reactions and 6 genes.

reaction | equation | compartment | EC | gene rule | PMID
4 amino 5 hydroxymethyl 2 methylpyrimidine synthetase | 5 amino 1 5 phospho D ribosyl imidazole + 2 H -> 4 Amino 5 hydroxymethyl 2 methylpyrimidine + Glycolaldehyde + Phosphate | cytosol | - | - | -
hydroxymethylpyrimidine kinase ATP | 4 Amino 5 hydroxymethyl 2 methylpyrimidine + ATP -> 4 Amino 2 methyl 5 phosphomethylpyrimidine + ADP + H | cytosol | 2.7.1.49 | THI20 or THI21 or THI22 | -
phosphomethylpyrimidine kinase | 4 Amino 2 methyl 5 phosphomethylpyrimidine + ATP -> 2 Methyl 4 amino 5 hydroxymethylpyrimidine diphosphate + ADP | cytosol | 2.7.4.7 | THI20 or THI21 | -
thiamine phosphate diphosphorylase | 2 Methyl 4 amino 5 hydroxymethylpyrimidine diphosphate + 4 Methyl 5 2 phosphoethyl thiazole + H -> Diphosphate + Thiamin monophosphate | cytosol | 2.5.1.3 | THI6 | -
thiamin phosphatase | H2O + Thiamin monophosphate -> Phosphate + Thiamin | cytosol | 3.1.3.2 | - | -
thiamine diphosphokinase | ATP + Thiamin -> AMP + H + Thiamine diphosphate | cytosol | 2.7.6.2 | THI80 | -
thiamine diphosphate kinase | ATP + Thiamine diphosphate -> ADP + Thiamin triphosphate | cytosol | 2.7.4.15 | THI80 | -
thiamine phosphate kinase | ATP + Thiamin monophosphate <-> ADP + Thiamine diphosphate | cytosol | 2.7.4.16 | - | -
thiaminase | H2O + Thiamin -> 4 Amino 5 hydroxymethyl 2 methylpyrimidine + 4 Methyl 5 2 hydroxyethyl thiazole + H | cytosol | 3.5.99.2 | - | -
hydroxyethylthiazole kinase | 4 Methyl 5 2 hydroxyethyl thiazole + ATP -> 4 Methyl 5 2 phosphoethyl thiazole + ADP + H | cytosol | 2.7.1.50 | THI6 | -
thiamin diphosphatase extracellular | 2 H2O + Thiamine diphosphate -> H + 2 Phosphate + Thiamin | extra_organism | 3.1.3.2 | PHO3 | -
thiamin phosphatase extracellular | H2O + Thiamin monophosphate -> Phosphate + Thiamin | extra_organism | 3.1.3.2 | PHO3 | -
thiazole phosphate synthesis xylulose 5 phosphate yeast specific | O Acetyl L homoserine + L Cysteine + Glycine + H + D Xylulose 5 phosphate -> 4 Aminobutanoate + 4 Methyl 5 2 phosphoethyl thiazole + Acetate + CO2 + 3 H2O + Ammonium + Pyruvate | cytosol | - | - | -
thiazole phosphate synthesis ribose 5 phosphate yeast specifc | O Acetyl L homoserine + L Cysteine + Glycine + H + alpha D Ribose 5 phosphate -> 4 Aminobutanoate + 4 Methyl 5 2 phosphoethyl thiazole + Acetate + CO2 + 3 H2O + Ammonium + Pyruvate | cytosol | - | - | -

Subsystem: Thiamine Metabolism